Pantoea.dispersa_11_model (LanCong07/maize), a genome-scale metabolic model of Pantoea dispersa: subsystems with one or two reactions
The model file names no subsystems; reactions are grouped by the subsystem or pathway that their identifiers have in BiGG, VMH, KEGG or MetaCyc, so a group may be only a fragment of its pathway.

Fatty Acid Metabolism
1. 2 4 dienoyl CoA reductase (24DECOAR)
   2 trans 4 cis decadienoyl CoA + H+ + NADPH -> Trans-Dec-2-enoyl-CoA + NADP+  (cytosol)
   Genes: bin2_fa_2
2. FAO10
   ATP + 9 CoA + 7 FAD + 8 H2O + 8 NAD+ + Octadecenoate (n-C18:1) -> 9 Acetyl-CoA + AMP + 7 FADH2 + 8 H+ + 8 NADH + Diphosphate  (cytosol)

Pyruvate metabolism
1. AADb
   Acetate + ATP <-> Acetyl-adenylate + Diphosphate  (cytosol)
2. AADa
   Acetyl-adenylate + CoA <-> Acetyl-CoA + AMP  (cytosol)

Alanine and Aspartate Metabolism
1. L-alanine transaminase (ALATA_L), EC 2.6.1.2
   2-Oxoglutarate + L-Alanine <-> L-Glutamate + Pyruvate  (cytosol)
2. E L-alanine-alpha-keto acid aminotransferase (ASPTA6), EC 2.6.1.12
   L-Alanine + Oxaloacetate <-> L-Aspartate + Pyruvate  (cytosol)

Purine metabolism
1. ANTDR
   ATP + Reduced FMN -> DATP + FMN C17H19N4O9P + H2O  (cytosol)
2. RNTR2_2
   Reduced FMN + GTP -> DGTP + FMN C17H19N4O9P + H2O  (cytosol)

Amino acids and related molecules
1. ATPL arginine N phosphotransferase (ARGKr), EC 2.7.3.3
   L-Arginine + ATP <-> ADP + L Arginine phosphate + H+  (cytosol)
2. Ornithine carbamoyltransferase (OCBT_1), EC 2.1.3.3
   Carbamoyl phosphate + L Ornithine <-> L-Citrulline + H+ + Phosphate  (cytosol)

Aromatic Compound degradation
1. Benzoylsuccinyl-CoA thiolase (BSCT)
   CoA + 4 H+ + O-Succinylbenzoyl-CoA <-> Benzoyl-CoA + Succinyl-CoA  (cytosol)
2. Succinyl:benzoate CoA transferase (SUCBZT1)
   Benzoate + 4 H+ + Succinyl-CoA <-> Benzoyl-CoA + Succinate  (cytosol)

Nucleotides
1. Adenylate kinase (CPK1)
   CMP + CTP <-> 2 CDP  (cytosol)

Nucleotide Metabolism
1. CTP synthase  NH3 (CTPS1), EC 6.3.4.2
   ATP + Ammonium + UTP -> ADP + CTP + 2 H+ + Phosphate  (cytosol)
2. NAD kinase dTTP (NADKd)
   DTTP + NAD+ <-> DTDP + NADP+ + H+  (cytosol)

Glycolysis / Gluconeogenesis
1. Fructose 6-phosphate aldolase (F6PA), EC 4.1.2
   D-Fructose 6-phosphate <-> Dihydroxyacetone + Glyceraldehyde 3-phosphate  (cytosol)

Iron uptake and metabolism
1. Ferripyoverdine complex formation  P putida KT2440 specific (FE3PYOVDL2)
   Iron (Fe3+) + Pyoverdine P putida specific <-> Ferrypyoverdine P putida KT2440 specific  (extracellular space)
   Genes: none (spontaneous)

Glycine and Serine Metabolism
1. Glycine hydroxymethyltransferase, reversible (GHMT2r), EC 2.1.2.1
   L-Serine + 5,6,7,8-Tetrahydrofolate <-> Glycine + H2O + 5,10-Methylenetetrahydrofolate  (cytosol)

Butanoate metabolism
1. HCO3 equilibration reaction (HCO3E), EC 4.2.1.1
   CO2 + H2O <-> H+ + Bicarbonate  (cytosol)
   Genes: none (spontaneous)

Transport, solvent extrusion
1. Indole transport out via proton antiport  cytosolexternal (INDOLEt5)
   H+ [periplasm] + Indole [cytosol] -> H+ [cytosol] + Indole [extracellular space]

Terpenoid backbone biosynthesis
1. MVNOR
   CoA + (R)-mevalonate + NAD+ -> 3 H+ + Hydroxymethylglutaryl CoA + NADH  (cytosol)

Lipid Metabolism
1. NAD diphosphatase, peroxisomal (NADDPp_1)
   H2O + NAD+ <-> AMP + NMN + 2 H+  (cytosol)

Oxidoreduction of electron transfer metabolites
1. NADH dehydrogenase (ubiquinone-8 & 3.5 protons) (NADH6), EC 1.6.5.3
   4.5 H+ [cytosol] + NADH [cytosol] + Ubiquinone-8 [cytosol] -> 3.5 H+ [extracellular space] + NAD+ [cytosol] + Ubiquinol-8 [cytosol]

Nicotinate and nicotinamide metabolism
1. NAPRTase (rev) (NAPRT), EC 2.4.2.11
   H+ + Nicotinate + 5-Phospho-alpha-D-ribose 1-diphosphate <-> Nicotinate D-ribonucleotide + Diphosphate  (cytosol)

Pyrimidine metabolism
1. Nucleoside-triphosphatase (UTP) (NTP7), EC 3.1.3.2, 3.6.1.15, 3.6.1.39, 3.6.1.5
   H2O + UTP -> H+ + Phosphate + UDP  (cytosol)
   Genes: bin2_fa_9
2. RNTR3_2
   CTP + Reduced FMN -> DCTP + FMN C17H19N4O9P + H2O  (cytosol)

Glycolysis
1. PDH2
   CoA + FMN C17H19N4O9P + H+ + Pyruvate -> Acetyl-CoA + CO2 + Reduced FMN  (cytosol)

CoA Biosynthesis
1. 4'-Phosphopantothenate:L-cysteine ligase (PPNCL3), EC 6.3.2.5
   D-4'-Phosphopantothenate + ATP + L-Cysteine -> N-((R)-4-Phosphopantothenoyl)-L-cysteine + AMP + H+ + Diphosphate  (cytosol)

Purine metabolism (De novo)
1. Phosphoribosylformylglycinamidine cyclo-ligase (PRFGCL), EC 6.3.3.1
   ATP + 2-(Formamido)-N1-(5-phospho-D-ribosyl)acetamidine -> ADP + 5-amino-1-(5-phospho-D-ribosyl)imidazole + Phosphate + H+  (cytosol)

Glycerophospholipid metabolism
1. Sulfite reductase (SO3R)
   5 H+ + 3 NADH + Sulfite -> 3 H2O + Hydrogen sulfide + 3 NAD+  (cytosol)

Phosphate and sulfur
1. Sulfite reductase  NADPH2 (SULR_1), EC 1.8.1.2
   3 H2O + Hydrogen sulfide + 3 NADP+ <-> 5 H+ + 3 NADPH + Sulfite  (cytosol)

Folate biosynthesis
1. 5,6,7,8-Tetrahydrofolate:NAD+ oxidoreductase (THFOR1), EC 1.5.1.3
   Folate + 2 H+ + 2 NADH -> 2 NAD+ + 5,6,7,8-Tetrahydrofolate  (cytosol)

Thiamine metabolism
1. Thiamin phosphatase (THMP), EC 3.1.3.2
   H2O + Thiamin monophosphate -> Phosphate + Thiamin  (cytosol)

PEP-dependent transporter
1. UACCpts
   H2O [cytosol] + Phosphoenolpyruvate [cytosol] + UDP-N-acetyl-3-O-(1-carboxyvinyl)-D-glucosamine [extracellular space] -> 3 H+ [cytosol] + Phosphate [cytosol] + Pyruvate [cytosol] + UDP-N-acetyl-3-O-(1-carboxyvinyl)-D-glucosamine [cytosol]

Aminosugar metabolism
1. UDP-N-acetyl-D-glucosamine 2-epimerase (Hydrolysis) (UAG2EMA), EC 3.2.1.183, 5.1.3.14, 5.1.3.7
   H2O + UDP-N-acetyl-D-glucosamine <-> N-Acetyl-D-mannosamine + H+ + UDP  (cytosol)

Amino sugar and nucleotide sugar metabolism
1. UAGHD
   H+ + NADH + UDP-N-acetyl-3-O-(1-carboxyvinyl)-D-glucosamine -> NAD+ + UDP-N-acetylmuramate  (cytosol)

Biomass and maintenance functions
1. ATP maintenance requirement (ATPM), EC 3.6.1.15, 3.6.1.3, 3.6.1.5
   ATP + H2O -> ADP + H+ + Phosphate  (cytosol)